# Lipoic acid metabolism - Candidatus Karelsulcia muelleri PSPU
KEGG pathway smup00785
Organism: Candidatus Karelsulcia muelleri PSPU (Prokaryotes > Bacteria > Bacteroidota > Karelsulcia)
The steps and any description are KEGG's general ones. This genome's genes are matched to them by orthology.
Class: Metabolism > Metabolism of cofactors and vitamins

Pyruvate oxidation, pyruvate => acetyl-CoA (module M00307, complete in this genome)
1. Pyruvate + Thiamin diphosphate => 2-(alpha-Hydroxyethyl)thiamine diphosphate. Pyruvate + Thiamin diphosphate <=> 2-(alpha-Hydroxyethyl)thiamine diphosphate + CO2 (R00014, EC 1.2.4.1). Catalysed by pyruvate dehydrogenase E1 component subunit alpha: acoA (SMPSPU_274); pyruvate dehydrogenase E1 component subunit beta: pdhB (SMPSPU_229).
2. 2-(alpha-Hydroxyethyl)thiamine diphosphate + Enzyme N6-(lipoyl)lysine <=> [Dihydrolipoyllysine-residue acetyltransferase] S-acetyldihydrolipoyllysine + Thiamin diphosphate (R03270, EC 1.2.4.1). Catalysed by pyruvate dehydrogenase E1 component subunit alpha: acoA; pyruvate dehydrogenase E1 component subunit beta: pdhB.
3. [Dihydrolipoyllysine-residue acetyltransferase] S-acetyldihydrolipoyllysine => Acetyl-CoA + Enzyme N6-(dihydrolipoyl)lysine. Acetyl-CoA + Enzyme N6-(dihydrolipoyl)lysine <=> CoA + [Dihydrolipoyllysine-residue acetyltransferase] S-acetyldihydrolipoyllysine (R02569, EC 2.3.1.12). Catalysed by pyruvate dehydrogenase E2 component (dihydrolipoyllysine-residue acetyltransferase): pdhC (SMPSPU_275).
* Alternative to steps 1-3: Pyruvate => Acetyl-CoA. Pyruvate + CoA + NAD+ <=> Acetyl-CoA + CO2 + NADH + H+ (R00209, EC 1.2.1.104). Catalysed by pyruvate dehydrogenase E1 component subunit alpha: acoA; pyruvate dehydrogenase E1 component subunit beta: pdhB; dihydrolipoyl dehydrogenase: lpdA (SMPSPU_120), lpdA (SMPSPU_196); pyruvate dehydrogenase E2 component (dihydrolipoyllysine-residue acetyltransferase): pdhC.
4. Enzyme N6-(dihydrolipoyl)lysine <=> Enzyme N6-(lipoyl)lysine. Enzyme N6-(dihydrolipoyl)lysine + NAD+ <=> Enzyme N6-(lipoyl)lysine + NADH + H+ (R07618, EC 1.8.1.4). Catalysed by dihydrolipoyl dehydrogenase: lpdA.

Lipoic acid biosynthesis, plants and bacteria, octanoyl-ACP => dihydrolipoyl-E2/H (module M00881, complete in this genome)
1. Octanoyl-[acp] => [Lipoyl-carrier protein E2]-N6-octanoyl-L-lysine. Octanoyl-[acp] + Lipoyl-carrier protein E2 <=> [Lipoyl-carrier protein E2]-N6-octanoyl-L-lysine + Acyl-carrier protein (R12427, EC 2.3.1.181). Catalysed by lipoyl(octanoyl) transferase: lipB (SMPSPU_001).
2. [Lipoyl-carrier protein E2]-N6-octanoyl-L-lysine => Enzyme N6-(dihydrolipoyl)lysine. [Lipoyl-carrier protein E2]-N6-octanoyl-L-lysine + [Fe-S] cluster scaffold protein carrying a [4Fe-4S]2+ cluster + 2 S-Adenosyl-L-methionine + 2 Reduced [2Fe-2S] ferredoxin + 8 H+ <=> Enzyme N6-(dihydrolipoyl)lysine + [Fe-S] cluster scaffold protein + 2 Hydrogen sulfide + 4 Fe2+ + 2 L-Methionine + 2 5'-Deoxyadenosine + 2 Oxidized [2Fe-2S] ferredoxin (R12423, EC 2.8.1.8). Catalysed by lipoyl synthase: lipA (SMPSPU_166).
3. From the substrate of step 1: Octanoyl-[acp] => [Glycine cleavage system H]-N6-octanoyl-L-lysine. Octanoyl-[acp] + Glycine cleavage system H <=> [Glycine cleavage system H]-N6-octanoyl-L-lysine + Acyl-carrier protein (R12428, EC 2.3.1.181). Catalysed by lipoyl(octanoyl) transferase: lipB.
4. [Glycine cleavage system H]-N6-octanoyl-L-lysine => Dihydrolipoylprotein. [Glycine cleavage system H]-N6-octanoyl-L-lysine + [Fe-S] cluster scaffold protein carrying a [4Fe-4S]2+ cluster + 2 S-Adenosyl-L-methionine + 2 Reduced [2Fe-2S] ferredoxin + 8 H+ <=> Dihydrolipoylprotein + [Fe-S] cluster scaffold protein + 2 Hydrogen sulfide + 4 Fe2+ + 2 L-Methionine + 2 5'-Deoxyadenosine + 2 Oxidized [2Fe-2S] ferredoxin (R12424, EC 2.8.1.8). Catalysed by lipoyl synthase: lipA.

Further reactions
* Dihydrolipoylprotein <=> Lipoylprotein. Dihydrolipoylprotein + NAD+ <=> Lipoylprotein + NADH + H+ (R03815, EC 1.8.1.4). Catalysed by dihydrolipoyl dehydrogenase: lpdA.
* 2-Oxoglutarate + Thiamin diphosphate => 3-Carboxy-1-hydroxypropyl-ThPP. 2-Oxoglutarate + Thiamin diphosphate <=> 3-Carboxy-1-hydroxypropyl-ThPP + CO2 (R00621, EC 1.2.4.2). Catalysed by 2-oxoglutarate dehydrogenase E1 component: sucA (SMPSPU_201).
* 3-Carboxy-1-hydroxypropyl-ThPP + Enzyme N6-(lipoyl)lysine <=> [Dihydrolipoyllysine-residue succinyltransferase] S-succinyldihydrolipoyllysine + Thiamin diphosphate (R03316, EC 1.2.4.2). Catalysed by 2-oxoglutarate dehydrogenase E1 component: sucA.
* [Dihydrolipoyllysine-residue succinyltransferase] S-glutaryldihydrolipoyllysine => Enzyme N6-(dihydrolipoyl)lysine + Glutaryl-CoA. Glutaryl-CoA + Enzyme N6-(dihydrolipoyl)lysine <=> CoA + [Dihydrolipoyllysine-residue succinyltransferase] S-glutaryldihydrolipoyllysine (R02571, EC 2.3.1.61). Catalysed by 2-oxoglutarate dehydrogenase E2 component (dihydrolipoamide succinyltransferase): sucB (SMPSPU_202).
* [Dihydrolipoyllysine-residue succinyltransferase] S-succinyldihydrolipoyllysine => Succinyl-CoA + Enzyme N6-(dihydrolipoyl)lysine. Succinyl-CoA + Enzyme N6-(dihydrolipoyl)lysine <=> CoA + [Dihydrolipoyllysine-residue succinyltransferase] S-succinyldihydrolipoyllysine (R02570, EC 2.3.1.61). Catalysed by 2-oxoglutarate dehydrogenase E2 component (dihydrolipoamide succinyltransferase): sucB.

Modules complete in this genome
* Pyruvate oxidation, pyruvate => acetyl-CoA (M00307)
* Lipoic acid biosynthesis, plants and bacteria, octanoyl-ACP => dihydrolipoyl-E2/H (M00881)
